galactitol degradation in an organism or community that the file does not name
Subsystem of output_pathwaytools_sf301 (PaulineGHG/aucomana), a genome-scale metabolic model of an organism or community that the file does not name. It holds 4 reactions and 4 genes.

reaction | equation | compartment | EC | gene rule | PMID
galactitol-1-phosphate dehydrogenase | galactitol 1-phosphate + NAD+ ⇌ keto-D-tagatose 6-phosphate + NADH + H+ | cytosol | - | SF2151 | -
RXN-16992 | D-tagatofuranose 6-phosphate ⇌ keto-D-tagatose 6-phosphate | cytosol | - | - | -
putative tagatose 6-phosphate kinase 2 | D-tagatofuranose 6-phosphate + ATP → H+ + D-tagatofuranose 1,6-bisphosphate + ADP | cytosol | - | (SF2157) or (SF3167) | -
tagatose-bisphosphate aldolase 1 | D-tagatofuranose 1,6-bisphosphate → glycerone phosphate + D-glyceraldehyde 3-phosphate | cytosol | - | SF2158 | -